test (TRON-Bioinformatics/nf-core-test-datasets): Inorganic Ion Transport and Metabolism
Organism: an organism or community that the file does not name
3 reactions and 1 gene.
The model file names no subsystems; reactions are grouped by the subsystem or pathway that their identifiers have in BiGG, VMH, KEGG or MetaCyc, so a group may be only a fragment of its pathway.

1. Zn2+-exporting ATPase (rxn09388_c0), EC 3.6.3.5, 7.2.2.j
   ATP [cytosol] + H2O [cytosol] + Zn2+ [cytosol] → H+ [cytosol] + ADP [cytosol] + Phosphate [cytosol] + Zn2+ [extracellular space]
   Genes: WP_014895092.1
   MetaNetX MNXR105277

2. potassium irreversible transport via proton symporter (rxn05595_c0), EC 2.A.37.-.-
   H+ [cytosol] + K+ [extracellular space] ⇌ H+ [extracellular space] + K+ [cytosol]
   MetaNetX MNXR100951

3. Chloride/proton antiport (rxn08233_c0)
   H+ [cytosol] + 2 Cl- [extracellular space] ⇌ H+ [extracellular space] + 2 Cl- [cytosol]
   MetaNetX MNXR96796